phaeogem Ectocarpus sp3 FEMALE: Entner-Doudoroff pathway I
Organism: Ectocarpus
7 reactions and 45 genes.

- 2-phospho-D-glycerate <=> phosphoenolpyruvate + H2O in the cytosol. 2-Phospho-D-glycerate hydro-lyase, encoded by (Ecto_sp3_F_contig63_14337_1) or (Ecto_sp3_F_contig2238_6762_1) or (Ecto_sp3_F_contig26064_7842_1 and Ecto_sp3_F_contig2238_6762_1) or (Ecto_sp3_F_contig26064_7842_1).
- H+ + phosphoenolpyruvate + ADP => pyruvate + ATP in the cytosol. ATP:pyruvate O2-phosphotransferase, encoded by (Ecto_sp3_F_contig5605_13404_1) or (Ecto_sp3_F_contig3600_10079_1) or (Ecto_sp3_F_contig8230_16434_1) or (Ecto_sp3_F_contig43428_11367_1) or (Ecto_sp3_F_contig127_2129_1) or (Ecto_sp3_F_contig127_2130_1).
- D-glyceraldehyde 3-phosphate + phosphate + NAD+ <=> H+ + 3-phospho-D-glyceroyl phosphate + NADH in the cytosol. D-Glyceraldehyde-3-phosphate:NAD+ oxidoreductase(phosphorylating), encoded by (Ecto_sp3_F_contig4250_11210_1) or (Ecto_sp3_F_contig4920_12357_1) or (Ecto_sp3_F_contig11181_1038_1) or (Ecto_sp3_F_contig4281_11258_1) or (Ecto_sp3_F_contig14084_3010_1) or (Ecto_sp3_F_contig12316_1853_1).
- 3-phospho-D-glycerate + ATP <=> 3-phospho-D-glyceroyl phosphate + ADP in the cytosol. ATP:3-phospho-D-glycerate 1-phosphotransferase, encoded by (Ecto_sp3_F_contig2884_8557_1) or (Ecto_sp3_F_contig12802_2202_1) or (Ecto_sp3_F_contig188_5424_1) or (Ecto_sp3_F_contig3331_9552_1) or (Ecto_sp3_F_contig188_5423_1) or (Ecto_sp3_F_contig208_6220_1) or (Ecto_sp3_F_contig558_13356_1) or (Ecto_sp3_F_contig3611_10096_1) or (Ecto_sp3_F_contig191_5546_1) or (Ecto_sp3_F_contig32180_9326_1) or (Ecto_sp3_F_contig208_6220_1 and Ecto_sp3_F_contig2884_8557_1) or (Ecto_sp3_F_contig50887_12619_1) or (Ecto_sp3_F_contig50887_12619_1 and Ecto_sp3_F_contig191_5546_1 and Ecto_sp3_F_contig32180_9326_1 and Ecto_sp3_F_contig3331_9552_1 and Ecto_sp3_F_contig796_16134_1) or (Ecto_sp3_F_contig188_5424_1 and Ecto_sp3_F_contig188_5423_1) or (Ecto_sp3_F_contig796_16134_1 and Ecto_sp3_F_contig191_5546_1).
- D-glucopyranose 6-phosphate + NADP+ => 6-phospho D-glucono-1,5-lactone + NADPH + H+ in the cytosol. D-Glucose-6-phosphate:NADP+ 1-oxoreductase, encoded by (Ecto_sp3_F_contig6550_14608_1 and Ecto_sp3_F_contig31257_9109_1 and Ecto_sp3_F_contig5343_13006_1) or (Ecto_sp3_F_contig8828_16995_1 and Ecto_sp3_F_contig11496_1267_1) or (Ecto_sp3_F_contig2490_7502_1) or (Ecto_sp3_F_contig8828_16995_1) or (Ecto_sp3_F_contig6550_14608_1) or (Ecto_sp3_F_contig5343_13006_1) or (Ecto_sp3_F_contig11496_1267_1) or (Ecto_sp3_F_contig31257_9109_1 and Ecto_sp3_F_contig5343_13006_1).
- 6-phospho D-glucono-1,5-lactone + H2O => H+ + D-gluconate 6-phosphate in the cytosol. 6-Phospho-D-glucono-1,5-lactone lactonohydrolase, encoded by Ecto_sp3_F_contig8439_16627_1.
- 2-phospho-D-glycerate <=> 3-phospho-D-glycerate in the cytosol. 2-Phospho-D-glycerate 2,3-phosphomutase, encoded by (Ecto_sp3_F_contig7490_15635_1) or (Ecto_sp3_F_contig9191_17346_1) or (Ecto_sp3_F_contig2849_8468_1) or (Ecto_sp3_F_contig15325_3717_1) or (Ecto_sp3_F_contig344_9770_1 and Ecto_sp3_F_contig344_9769_1) or (Ecto_sp3_F_contig6994_15080_1) or (Ecto_sp3_F_contig344_9769_1) or (Ecto_sp3_F_contig344_9770_1) or (Ecto_sp3_F_contig11868_1530_1 and Ecto_sp3_F_contig26335_7920_1) or (Ecto_sp3_F_contig2849_8467_1) or (Ecto_sp3_F_contig3056_8967_1).